One subsystem of AGORA2 Escherichia coli KTE86, a genome-scale metabolic model of Escherichia coli KTE86, version 2.01: 38 reactions and 74 genes.

1. 6-phospho-beta-glucosidase, EC 3.2.1.86
   Water + Salicin 6-phosphate → 2-(Hydroxymethyl)phenol + D-Glucose 6-phosphate  (cytosol)
   Genes: WP_000110352.1 or WP_000012593.1 or WP_000643244.1 or WP_000078750.1 or WP_001350137.1 or A1W5_RS06035 or A1W5_RS12980 or A1W5_RS01330
   MetaNetX MNXR68225

2. alpha-D-Glucose 6-phosphate ketol-isomerase, EC 5.3.1.9
   D-Glucose 6-phosphate ⇌ beta-D-glucose 6-phosphate  (cytosol)
   Genes: WP_000789981.1 or A1W5_RS17100
   MetaNetX MNXR69084

3. beta-D-Glucose 6-phosphate ketol-isomerase, EC 5.3.1.9
   beta-D-glucose 6-phosphate ⇌ D-Fructose 6-phosphate  (cytosol)
   Genes: A1W5_RS17100 or WP_000789981.1
   MetaNetX MNXR82946

4. Phosphofructokinase, EC 2.7.1.11
   ATP + D-Fructose 6-phosphate → ADP + D-Fructose 1,6-bisphosphate + proton  (cytosol)
   Genes: 1182691.3.2035_23.peg or 1182691.3.4530_22.peg
   MetaNetX MNXR102507

5. Fructose-Bisphosphate Aldolase, EC 4.1.2.13
   D-Fructose 1,6-bisphosphate ⇌ Dihydroxyacetone phosphate + Glyceraldehyde 3-phosphate  (cytosol)
   Genes: 1182691.3.2504_4.peg or 1182691.3.3331_5.peg or 1182691.3.4074_5.peg
   Rhea 14732; KEGG R01068; MetaNetX MNXR99459

6. Triose-Phosphate Isomerase, EC 5.3.1.1
   Dihydroxyacetone phosphate ⇌ Glyceraldehyde 3-phosphate  (cytosol)
   Genes: 1182691.3.4533_45.peg
   KEGG R01015; MetaNetX MNXR104918

7. Glyceraldehyde-3-Phosphate Dehydrogenase, EC 1.2.1.12, 1.2.1.59
   Glyceraldehyde 3-phosphate + Nicotinamide adenine dinucleotide + hydrogenphosphate ⇌ 3-Phospho-D-glyceroyl phosphate + proton + Nicotinamide adenine dinucleotide - reduced  (cytosol)
   Genes: 1182691.3.1729_11.peg
   Rhea 10303; KEGG R01061; MetaNetX MNXR100040

8. Acylphosphatase, EC 3.6.1.7
   3-Phospho-D-glyceroyl phosphate + Water → 3-Phospho-D-glycerate + proton + hydrogenphosphate  (cytosol)
   Genes: A1W5_RS17820
   KEGG R01515; MetaNetX MNXR95410

9. Phosphoglycerate Kinase, EC 2.7.2.3
   3-Phospho-D-glycerate + ATP ⇌ 3-Phospho-D-glyceroyl phosphate + ADP  (cytosol)
   Genes: 1182691.3.3332_30.peg
   Rhea 14804; KEGG R01512; MetaNetX MNXR102538

10. Diphosphoglyceromutase, EC 5.4.2.4
   3-Phospho-D-glyceroyl phosphate ⇌ 2,3-bisphosphonato-D-glycerate(5-) + proton  (cytosol)
   Genes: A1W5_RS10110
   MetaNetX MNXR97765

11. Phosphoglycerate Mutase, EC 5.4.2.1, 5.4.2.11, 5.4.2.12
   D-Glycerate 2-phosphate ⇌ 3-Phospho-D-glycerate  (cytosol)
   Genes: 1182691.3.149_33.peg or 1182691.3.950_33.peg
   Rhea 15904; KEGG R01518; MetaNetX MNXR102547

12. Fructose-Bisphosphatase, EC 3.1.3.11
   D-Fructose 1,6-bisphosphate + Water → D-Fructose 6-phosphate + hydrogenphosphate  (cytosol)
   Genes: 1182691.3.3341_10.peg or 1182691.3.4539_10.peg or 1182691.3.4879_8.peg
   MetaNetX MNXR99465

13. Glucose-6-Phosphate Isomerase, EC 5.3.1.9
   D-Glucose 6-phosphate ⇌ D-Fructose 6-phosphate  (cytosol)
   Genes: 1182691.3.4650_27.peg
   MetaNetX MNXR102535

14. phosphoglucomutase, EC 5.4.2.2
   beta D-Glucose 1-phosphate ⇌ beta-D-glucose 6-phosphate  (cytosol)
   Genes: (WP_000775770.1 or A1W5_RS13710) or (A1W5_RS13710 or WP_000775770.1)
   MetaNetX MNXR6562

15. Phosphoglucomutase, EC 5.4.2.2, 5.4.2.5, 5.4.2.8
   D-Glucose 1-phosphate ⇌ D-Glucose 6-phosphate  (cytosol)
   Genes: (A1W5_RS19090 or WP_001295873.1) or (WP_000775770.1 or A1W5_RS13710)
   KEGG R08639; MetaNetX MNXR102548

16. Salicin 6 phosphate glucohydrolase, EC 3.2.1.86
   Water + Salicin 6-phosphate → 2-(Hydroxymethyl)phenol + beta-D-glucose 6-phosphate  (cytosol)
   Genes: A1W5_RS06990 or (WP_000643244.1 or WP_000012593.1 or WP_000110352.1 or A1W5_RS12980 or A1W5_RS06035 or A1W5_RS01330 or WP_001350137.1 or WP_000078750.1) or (WP_001350137.1 or WP_000078750.1 or A1W5_RS01330 or A1W5_RS12980 or A1W5_RS06035 or WP_000110352.1 or WP_000643244.1 or WP_000012593.1)
   MetaNetX MNXR54928

17. Arbutin 6-phosphate glucohydrolase, EC 3.2.1.86
   Arbutin 6-phosphate + Water → D-Glucose 6-phosphate + Hydroquinone  (cytosol)
   Genes: WP_001350137.1 or WP_000078750.1 or A1W5_RS06035 or A1W5_RS12980 or A1W5_RS01330 or WP_000110352.1 or WP_000643244.1 or WP_000012593.1
   MetaNetX MNXR80352

18. Arbutin 6-phosphate glucohydrolase, EC 3.2.1.86
   Arbutin 6-phosphate + Water → beta-D-glucose 6-phosphate + Hydroquinone  (cytosol)
   Genes: A1W5_RS06990 or (A1W5_RS12980 or A1W5_RS06035 or A1W5_RS01330 or WP_001350137.1 or WP_000078750.1 or WP_000643244.1 or WP_000012593.1 or WP_000110352.1) or (WP_001350137.1 or WP_000078750.1 or A1W5_RS12980 or A1W5_RS06035 or A1W5_RS01330 or WP_000110352.1 or WP_000643244.1 or WP_000012593.1)
   MetaNetX MNXR79708

19. alpha-D-Hexose 1-phosphate 1,6-phosphomutase
   alpha-D-Hexose 1-phosphate ⇌ alpha-D-Hexose 6-phosphate  (cytosol)
   Genes: WP_000775770.1 or A1W5_RS13710

20. alcohol dehydrogenase (ethanol), EC 1.1.1.1, 1.1.1.71
   Ethanol + Nicotinamide adenine dinucleotide ⇌ Acetaldehyde + proton + Nicotinamide adenine dinucleotide - reduced  (cytosol)
   Genes: (WP_000737378.1 or WP_001519241.1 or A1W5_RS14085 or WP_000234751.1 or A1W5_RS00480 or A1W5_RS01985 or A1W5_RS20835 or WP_001058819.1 or A1W5_RS15820 or A1W5_RS13215 or A1W5_RS19150) or (A1W5_RS20835 or WP_001058819.1 or A1W5_RS15820 or A1W5_RS19150 or A1W5_RS13215 or WP_000737378.1 or WP_001519241.1 or WP_000234751.1 or A1W5_RS14085 or A1W5_RS00480 or A1W5_RS01985)
   Rhea 25293; KEGG R00754; MetaNetX MNXR95725

21. Aldehyde Dehydrogenase (Acetaldehyde, NAD), EC 1.2.1.3, 1.2.1.5
   Acetaldehyde + Water + Nicotinamide adenine dinucleotide → Acetate + 2 proton + Nicotinamide adenine dinucleotide - reduced  (cytosol)
   Genes: WP_000153502.1 or WP_000115980.1 or WP_001075697.1 or WP_000183974.1
   Rhea 25297; KEGG R00710; MetaNetX MNXR95749

22. Acetyl Coenzyme A Synthetase, EC 6.2.1.1
   Acetate + ATP + Coenzyme A → Acetyl-CoA + AMP + Diphosphate  (cytosol)
   Genes: A1W5_RS16840 or WP_000078222.1
   Rhea 23179; KEGG R00235; MetaNetX MNXR95413

23. pyruvate dehydrogenase (dihydrolipoamide) reversible, EC 2.3.1.12
   S-Acetyldihydrolipoamide + Coenzyme A ⇌ Acetyl-CoA + dihydrolipoamide  (cytosol)
   Genes: A1W5_RS22110
   MetaNetX MNXR55828

24. pyruvate dehydrogenase (dihydrolipoamide dehydrogenase), EC 1.8.1.4
   dihydrolipoamide + Nicotinamide adenine dinucleotide → proton + lipoamide + Nicotinamide adenine dinucleotide - reduced  (cytosol)
   Genes: A1W5_RS22105 or A1W5_RS16955 or A1W5_RS22105 or A1W5_RS20955
   MetaNetX MNXR55548

25. 6-phospho-beta-glucosidase, EC 3.2.1.86
   6-Phospho-beta-D-glucosyl-(1,4)-D-glucose + Water → D-Glucose 6-phosphate + D-glucose  (cytosol)
   Genes: (WP_001350137.1 or WP_000078750.1 or A1W5_RS01330 or A1W5_RS12980 or A1W5_RS06035 or WP_000110352.1 or WP_000643244.1 or WP_000012593.1) or (WP_000012593.1 or WP_000643244.1 or WP_000110352.1 or A1W5_RS01330 or A1W5_RS12980 or A1W5_RS06035 or WP_000078750.1 or WP_001350137.1)
   MetaNetX MNXR93692

26. aldose 1-epimerase (glucose), reversible, EC 5.1.3.3
   beta D-glucose ⇌ D-glucose  (cytosol)
   Genes: (A1W5_RS00465 or A1W5_RS18850) or A1W5_RS18835
   MetaNetX MNXR93728

27. Hexokinase (D-Glucose:ATP), EC 2.7.1.1, 2.7.1.2
   ATP + D-glucose → ADP + D-Glucose 6-phosphate + proton  (cytosol)
   Genes: A1W5_RS08555 or WP_000170341.1
   Rhea 17828; KEGG R00299; MetaNetX MNXR100612

28. Enolase, EC 4.2.1.11
   D-Glycerate 2-phosphate ⇌ Water + Phosphoenolpyruvate  (cytosol)
   Genes: 1182691.3.3174_3.peg
   Rhea 10167; KEGG R00658; MetaNetX MNXR97932

29. Pyruvate Kinase, EC 2.7.1.40
   ADP + proton + Phosphoenolpyruvate → ATP + Pyruvate  (cytosol)
   Genes: 1182691.3.1988_36.peg or 1182691.3.2171_36.peg
   Rhea 18160; KEGG R00200; MetaNetX MNXR103371

30. L-Lactate Dehydrogenase, EC 1.1.1.27
   L-lactate + Nicotinamide adenine dinucleotide ⇌ proton + Nicotinamide adenine dinucleotide - reduced + Pyruvate  (cytosol)
   Genes: (A1W5_RS01910 or A1W5_RS05575) or (A1W5_RS01910 or A1W5_RS05575)
   Rhea 23447; KEGG R00703; MetaNetX MNXR101040

31. phosphoenolpyruvate synthase, EC 2.7.9.2
   ATP + Water + Pyruvate → AMP + 2 proton + Phosphoenolpyruvate + hydrogenphosphate  (cytosol)
   Genes: WP_000069381.1 or A1W5_RS12185
   MetaNetX MNXR4414

32. fructose-1-phosphate kinase, EC 2.7.1.56
   ATP + D-Fructose 1-phosphate → ADP + D-Fructose 1,6-bisphosphate + proton  (cytosol)
   Genes: (unknown gene and (WP_000091263.1 or A1W5_RS09555)) or (WP_000053414.1 or A1W5_RS18845)
   MetaNetX MNXR2301

33. Glucose-1-phosphatase, irreversible
   D-Glucose 1-phosphate + Water → D-glucose + hydrogenphosphate  (cytosol)
   Genes: A1W5_RS17695

34. glucose-1-phosphate adenylyltransferase, EC 2.7.7.27
   ATP + D-Glucose 1-phosphate + proton → ADP alpha-D-glucoside(2-) + Diphosphate  (cytosol)
   Genes: unknown gene and (WP_000253971.1 or A1W5_RS02785)
   MetaNetX MNXR33815

35. ATPD-glucose 6-phosphotransferase, EC 2.7.1.1
   ATP + beta D-glucose → ADP + beta-D-glucose 6-phosphate + proton  (cytosol)
   Genes: A1W5_RS08555 or WP_000170341.1
   MetaNetX MNXR5673

36. 3-Phospho-D-erythronate hydro-lyase
   3-Phospho-D-erythronate ⇌ Water + Phosphoenol-4-deoxy-3-tetrulosonate  (cytosol)
   Genes: A1W5_RS09085 or WP_001255607.1

37. Phosphofructokinase, EC 2.7.1.11
   ATP + D-Tagatose 6-phosphate → ADP + proton + D-Tagatose 1,6-biphosphate  (cytosol)
   Genes: (unknown gene and (WP_000091263.1 or A1W5_RS09555)) or A1W5_RS00300 or (A1W5_RS18845 or WP_000053414.1)
   MetaNetX MNXR4173

38. D-Glyceraldehyde:NAD+ Oxidoreductase Ec:1.2.1.3
   D-Glyceraldehyde + Water + Nicotinamide adenine dinucleotide ⇌ D-glycerate + 2 proton + Nicotinamide adenine dinucleotide - reduced  (cytosol)
   Genes: WP_000153502.1 or WP_000115980.1 or WP_001075697.1 or WP_000183974.1
   MetaNetX MNXR2740

Subsystem: Glycolysis/gluconeogenesis